AAA028K15_SEED_model (celawson87/reverseEcology), a genome-scale metabolic model of an organism or community that the file does not name: subsystems with one or two reactions
The model file names no subsystems; reactions are grouped by the subsystem or pathway that their identifiers have in BiGG, VMH, KEGG or MetaCyc, so a group may be only a fragment of its pathway.

Lysine degradation
- H+ + Crotonyl-CoA + NADH => NAD + Butyryl-CoA in the cytosol_0. Butanoyl-CoA:(acceptor) 2,3-oxidoreductase (EC 1.3.99.2), encoded by AAA028K15_AnnotatedGenome.CDS.853 or AAA028K15_AnnotatedGenome.CDS.861 or AAA028K15_AnnotatedGenome.CDS.545 or AAA028K15_AnnotatedGenome.CDS.440.
- 2-Oxo-6-aminocaproate => delta1-Piperideine-2-carboxylate + H+ + H2O in the cytosol_0. 6-Amino-2-oxohexanoate cyclation, encoded by unknown gene.

Lysine biosynthesis
- ATP + UDP-N-acetylmuramoyl-L-alanyl-D-gamma-glutamyl-meso-2-6-diaminopimelate + Ala-Ala => H+ + Phosphate + ADP + UDP-N-acetylmuramoyl-L-alanyl-D-glutamyl-6-carboxy-L-lysyl-D-alanyl- D-alanine in the cytosol_0. UDP-N-acetylmuramoyl-L-alanyl-D-glutamyl-meso-2,6- (EC 6.3.2.10), encoded by AAA028K15_AnnotatedGenome.CDS.724.
- L-2-Amino-6-oxopimelate => H+ + H2O + tetrahydrodipicolinate in the cytosol_0. rxn03012 (EC 3.5.99.-), encoded by unknown gene.

Fructose and mannose metabolism
- NADP + GDP-L-fucose <=> H+ + GDP-4-dehydro-D-rhamnose + NADPH in the cytosol_0. GDP-L-fucose:NADP+ 4-oxidoreductase (3,5-epimerizing) (EC 1.1.1.271), encoded by AAA028K15_AnnotatedGenome.CDS.788.
- GDP-mannose => H2O + GDP-4-dehydro-D-rhamnose in the cytosol_0. GDPmannose 4,6-hydro-lyase (EC 4.2.1.47), encoded by AAA028K15_AnnotatedGenome.CDS.834.

Valine, leucine and isoleucine degradation
- Methacrylyl-CoA + H2O <=> (S)-3-Hydroxyisobutyryl-CoA in the cytosol_0. (S)-3-Hydroxyisobutyryl-CoA hydro-lyase (EC 4.2.1.17), encoded by AAA028K15_AnnotatedGenome.CDS.605 or AAA028K15_AnnotatedGenome.CDS.527.
- 2-methyl-3-hydroxy-butyryl-CoA <=> H2O + Tiglyl-CoA in the cytosol_0. (2S,3S)-3-Hydroxy-2-methylbutanoyl-CoA hydro-liase (EC 4.2.1.17), encoded by AAA028K15_AnnotatedGenome.CDS.605 or AAA028K15_AnnotatedGenome.CDS.527.

Cysteine and methionine metabolism
- H2S + O-Acetyl-L-serine => H+ + L-Cysteine + Acetate in the cytosol_0. O3-Acetyl-L-serine acetate-lyase (adding hydrogen sulfide) (EC 2.5.1.47), encoded by AAA028K15_AnnotatedGenome.CDS.779.
- L-Homoserine + Acetyl-CoA => O-Acetyl-L-homoserine + CoA in the cytosol_0. Acetyl-CoA:L-homoserine O-acetyltransferase (EC 2.3.1.31), encoded by AAA028K15_AnnotatedGenome.CDS.432.

D-Glutamine and D-glutamate metabolism
- L-Glutamate <=> D-Glutamate in the cytosol_0. L-Glutamate racemase (EC 5.1.1.3), encoded by AAA028K15_AnnotatedGenome.CDS.781.

Glycerophospholipid metabolism
- H2O + Glycerophosphoethanolamine => Aminoethanol + Glycerol-3-phosphate in the cytosol_0. sn-Glycero-3-phosphoethanolamine glycerophosphohydrolase (EC 3.1.4.2), encoded by AAA028K15_AnnotatedGenome.CDS.596.
- Glycerophosphocholine + H2O => Glycerol-3-phosphate + Choline in the cytosol_0. sn-Glycero-3-phosphocholine glycerophosphohydrolase (EC 3.1.4.2), encoded by AAA028K15_AnnotatedGenome.CDS.596.

Pantothenate and CoA biosynthesis
- Dephospho-CoA + ATP => CoA + ADP in the cytosol_0. ATP:dephospho-CoA 3'-phosphotransferase (EC 2.7.1.24), encoded by AAA028K15_AnnotatedGenome.CDS.568.

Methane metabolism
- D-fructose-1,6-bisphosphate <=> Glyceraldehyde3-phosphate + Glycerone-phosphate in the cytosol_0. D-Fructose-1,6-bisphosphate D-glyceraldehyde-3-phosphate-lyase (EC 4.1.2.13), encoded by AAA028K15_AnnotatedGenome.CDS.626.
- 5,10-Methylenetetrahydromethanopterin + Reduced coenzyme F420 <=> 5-Methyl-H4MPT + Coenzyme F420 in the cytosol_0. 5,10-Methylenetetrahydromethanopterin:coenzyme-F420 oxidoreductase (EC 1.5.99.11), encoded by AAA028K15_AnnotatedGenome.CDS.592.

Folate biosynthesis
- ATP + Tetrahydrofolate + L-Glutamate => H+ + Phosphate + THF-L-glutamate + ADP in the cytosol_0. Tetrahydrofolate:L-glutamate gamma-ligase (ADP-forming) (EC 6.3.2.17), encoded by AAA028K15_AnnotatedGenome.CDS.655 and AAA028K15_AnnotatedGenome.CDS.655.
- Dihydropteroate + ATP + L-Glutamate => H+ + Dihydrofolate + Phosphate + ADP in the cytosol_0. 7,8-dihydropteroate:L-glutamate ligase (ADP-forming) (EC 6.3.2.17), encoded by AAA028K15_AnnotatedGenome.CDS.655 and AAA028K15_AnnotatedGenome.CDS.655.

Peptidoglycan biosynthesis
- ATP + NH3 + Undecaprenyl-diphospho-N-acetylmuramoyl-(N-acetylglucosamine)-L-alanyl-gamma-D-glutamyl-L-lysyl-D-alanyl-D-alanine => H+ + Phosphate + Undecaprenyl-diphospho-N-acetylmuramoyl-(N-acetylglucosamine)-L-alanyl-D-isoglutaminyl-L-lysyl-D-alanyl-D-alanine + ADP in the cytosol_0. Undecaprenyl-diphospho-N-acetylmuramoyl-(N-acetylglucosamine)- (EC 6.3.1.2), encoded by AAA028K15_AnnotatedGenome.CDS.456.

Ubiquinone and other terpenoid-quinone biosynthesis
- 2-Oxoglutarate + L-Tyrosine <=> p-hydroxyphenylpyruvate + L-Glutamate in the cytosol_0. L-Tyrosine:2-oxoglutarate aminotransferase (EC 2.6.1.5), encoded by AAA028K15_AnnotatedGenome.CDS.707 and unknown gene.

Pyruvate metabolism
- L-Malate + NADP => Pyruvate + CO2 + NADPH in the cytosol_0. (S)-Malate:NADP+ oxidoreductase(oxaloacetate-decarboxylating) (EC 4.1.1.3), encoded by AAA028K15_AnnotatedGenome.CDS.649.

Amino sugar and nucleotide sugar metabolism
- UDP-N-acetylglucosamine <=> UDP-N-acetyl-D-galactosamine in the cytosol_0. UDP-N-acetyl-D-glucosamine 4-epimerase (EC 5.1.3.7), encoded by AAA028K15_AnnotatedGenome.CDS.733.

Butanoate metabolism
- H+ + ATP + Acetoacetate + CoA => AMP + PPi + Acetoacetyl-CoA in the cytosol_0. Acetoacetate:CoA ligase (AMP-forming) (EC 6.2.1.16), encoded by (AAA028K15_AnnotatedGenome.CDS.653 or AAA028K15_AnnotatedGenome.CDS.468 or AAA028K15_AnnotatedGenome.CDS.595 or AAA028K15_AnnotatedGenome.CDS.431) and unknown gene.

Glutathione metabolism
- H2O + Cys-Gly <=> L-Cysteine + Glycine in the cytosol_0. membrane alanyl aminopeptidase (EC 3.4.13.3), encoded by AAA028K15_AnnotatedGenome.CDS.840.

superpathway of phospholipid biosynthesis I (bacteria)
- Glycerol-3-phosphate + strcoa => 1-octadecanoyl-sn-glycerol 3-phosphate + CoA in the cytosol_0. stearoyl-glycerol-3-phosphate O-acyltransferase (EC 2.3.1.15), encoded by AAA028K15_AnnotatedGenome.CDS.833 and unknown gene.

Vitamin B6 metabolism
- D-Erythrose4-phosphate + H2O + NAD => 2 H+ + NADH + 4-Phosphoerythronate in the cytosol_0. D-erythrose 4-phosphate:NAD+ oxidoreductase (EC 1.2.1.72), encoded by AAA028K15_AnnotatedGenome.CDS.562.
- H+ + 2-Amino-3-oxo-4-phosphonooxybutyrate => CO2 + 3-Amino-2-oxopropyl phosphate in the cytosol_0. rxn05116, encoded by unknown gene.

long-chain fatty acid activation
- ocdca + H+ + ATP + CoA => AMP + PPi + strcoa in the cytosol_0. fatty-acid--CoA ligase (octadecanoate) (EC 6.2.1.3), encoded by AAA028K15_AnnotatedGenome.CDS.653 or AAA028K15_AnnotatedGenome.CDS.468 or AAA028K15_AnnotatedGenome.CDS.595 or AAA028K15_AnnotatedGenome.CDS.431.
- H+ + ATP + Myristic acid + CoA => Myristoyl-CoA + AMP + PPi in the cytosol_0. fatty-acid--CoA ligase (tetradecanoate) (EC 6.2.1.3), encoded by AAA028K15_AnnotatedGenome.CDS.653 or AAA028K15_AnnotatedGenome.CDS.468 or AAA028K15_AnnotatedGenome.CDS.595 or AAA028K15_AnnotatedGenome.CDS.431.

Fatty Acid Degradation
- (S)-3-Hydroxybutyryl-CoA <=> Crotonyl-CoA + H2O in the cytosol_0. (S)-3-Hydroxybutanoyl-CoA hydro-lyase (EC 4.2.1.17), encoded by AAA028K15_AnnotatedGenome.CDS.605 or AAA028K15_AnnotatedGenome.CDS.527.

aerobic respiration I (cytochrome c)
- H+ + Ubiquinone-8 + NADH => Ubiquinol-8 + NAD in the cytosol_0. NADH dehydrogenase (ubiquinone-8 ) (EC 1.6.5.3), encoded by AAA028K15_AnnotatedGenome.CDS.541.

Carbon fixation in photosynthetic organisms
- Sedoheptulose 1,7-bisphosphate <=> D-Erythrose4-phosphate + Glycerone-phosphate in the cytosol_0. Sedoheptulose 1,7-bisphosphate D-glyceraldehyde-3-phosphate-lyase (EC 4.1.2.13), encoded by AAA028K15_AnnotatedGenome.CDS.626.

Galactose metabolism
- UDP-glucose <=> UDP-galactose in the cytosol_0. UDPglucose 4-epimerase (EC 5.1.3.2), encoded by AAA028K15_AnnotatedGenome.CDS.733.

Phenylalanine metabolism
- L-Phenylalanine + 2-Oxoglutarate <=> Phenylpyruvate + L-Glutamate in the cytosol_0. L-Phenylalanine:2-oxoglutarate aminotransferase (EC 2.6.1.58), encoded by AAA028K15_AnnotatedGenome.CDS.707 and unknown gene.

Glycerolipid metabolism
- H2O + NAD + D-Glyceraldehyde => 2 H+ + NADH + Glycerate in the cytosol_0. D-Glyceraldehyde:NAD+ oxidoreductase (EC 1.2.1.3), encoded by AAA028K15_AnnotatedGenome.CDS.682 or AAA028K15_AnnotatedGenome.CDS.772.

rubber biosynthesis
- Isopentenyldiphosphate + Farnesyldiphosphate => PPi + trans,trans,cis-Geranylgeranyl diphosphate in the cytosol_0. Farnesyl diphosphate:Isopentenyl diphosphate farnesyl transferase (EC 2.5.1.-), encoded by AAA028K15_AnnotatedGenome.CDS.589 or AAA028K15_AnnotatedGenome.CDS.590.

D-Alanine metabolism
- ATP + 2 D-Alanine => H+ + Phosphate + Ala-Ala + ADP in the cytosol_0. D-AlanineD-Alanine ligase (ADP-forming) (EC 6.3.2.4), encoded by AAA028K15_AnnotatedGenome.CDS.509.

Nitrogen metabolism
- 2 H+ + Carbamate <=> NH3 + CO2 in the cytosol_0. carbamate hydro-lyase (EC 4.2.1.104), encoded by unknown gene.

aminopropanol phosphate biosynthesis II
- L-2-Amino-acetoacetate + H+ => Aminoacetone + CO2 in the cytosol_0. L-2-amino-3-oxobutanoate decarboxylation (spontaneous), encoded by unknown gene.

Tropane, piperidine and pyridine alkaloid biosynthesis
- 2-Aminoadipate 6-semialdehyde => delta1-Piperideine-6-L-carboxylate + H+ + H2O in the cytosol_0. 2-Aminoadipate 6-semialdehyde (EC 1.4.1.18), encoded by unknown gene.